One subsystem of KBase model GCF_000237145.1, a genome-scale metabolic model of Actinoplanes sp. SE50/110: 4 reactions and 4 genes.
The model file names no subsystems; reactions are grouped by the subsystem or pathway that their identifiers have in BiGG, VMH, KEGG or MetaCyc, so a group may be only a fragment of its pathway.

reaction | equation | compartment | EC | gene rule | PMID
L-tryptophan:oxygen 2,3-oxidoreductase (decyclizing) | O2 + L-Tryptophan -> N-Formylkynurenine | cytosol | 1.13.11.11, 1.13.11.52 | ACPL_RS33305 | -
N-Formyl-L-kynurenine amidohydrolase | H2O + N-Formylkynurenine <-> Formate + H+ + L-Kynurenine | cytosol | 3.5.1.9 | ACPL_RS02430 | -
L-Kynurenine,NADPH:oxygen oxidoreductase (3-hydroxylating) | NADPH + O2 + H+ + L-Kynurenine -> H2O + NADP + 3-Hydroxy-L-kynurenine | cytosol | 1.14.13.9 | ACPL_RS19560 | -
3-Hydroxy-L-kynurenine hydrolase | H2O + 3-Hydroxy-L-kynurenine -> L-Alanine + H+ + 3-Hydroxyanthranilate | cytosol | 3.7.1.3 | ACPL_RS33300 | -

Genes: ACPL_RS33300, ACPL_RS19560, ACPL_RS02430, ACPL_RS33305

Subsystem: Tryptophan metabolism